Transport, periplasmatic in Stenotrophomonas maltophilia PML168
Subsystem of AGORA2 Stenotrophomonas maltophilia PML168, a genome-scale metabolic model of Stenotrophomonas maltophilia PML168, version 2.01. It holds 221 reactions.

1. 1,5-Diaminopentane diffusion extracellular to periplasm (15DAPtex)
   1,5-Diaminopentane [extracellular space] <-> 1,5-Diaminopentane [periplasm]

2. Lysine/Cadaverine antiporter, periplasmatic (CADVtpp)
   1,5-Diaminopentane [cytosol] + H+ [periplasm] + L-lysine [periplasm] <-> 1,5-Diaminopentane [periplasm] + H+ [cytosol] + L-lysine [cytosol]

3. L-lysine transport out via proton antiport reversible, periplasmatic (LYSt3rpp)
   H+ [periplasm] + L-lysine [cytosol] <-> H+ [cytosol] + L-lysine [periplasm]

4. L-lysine diffusion extracellular to periplasm (LYS_Ltex)
   L-lysine [extracellular space] <-> L-lysine [periplasm]

5. 2-Hydroxyphenylacetate diffusion extracellular to periplasm (2HYOXPLACtex)
   2-Hydroxyphenylacetate [extracellular space] <-> 2-Hydroxyphenylacetate [periplasm]

6. 2-Hydroxyphenylacetate transport in via proton symport reversible, periplasmatic (2HYOXPLACt2rpp)
   2-Hydroxyphenylacetate [periplasm] + H+ [periplasm] <-> 2-Hydroxyphenylacetate [cytosol] + H+ [cytosol]

7. 7-Aminoclonazepam diffusion extracellular to periplasm (7A_CZPtex)
   7-Aminoclonazepam [extracellular space] <-> 7-Aminoclonazepam [periplasm]

8. 7-Aminoclonazepam transport, reversible, hypothetical reaction, periplasmatic (t7ACZPpp)
   7-Aminoclonazepam [periplasm] <-> 7-Aminoclonazepam [cytosol]

9. acetoacetate diffusion extracellular to periplasm (ACACtex)
   Acetoacetate [extracellular space] <-> Acetoacetate [periplasm]

10. Acetoacetate Transport via Proton Symport, periplasmatic (ACACt2pp)
   Acetoacetate [periplasm] + H+ [periplasm] <-> Acetoacetate [cytosol] + H+ [cytosol]

11. acetaldehyde diffusion extracellular to periplasm (ACALDtex)
   Acetaldehyde [extracellular space] <-> Acetaldehyde [periplasm]

12. Acetaldehyde Reversible Transport, periplasmatic (ACALDtpp)
   Acetaldehyde [periplasm] <-> Acetaldehyde [cytosol]

13. N-acetyl-D-glucosamine diffusion extracellular to periplasm (ACGAMtex)
   N-acetyl-D-glucosamine [extracellular space] <-> N-acetyl-D-glucosamine [periplasm]

14. N-Acetyl-D-glucosamine transport via PEP:Pyr PTS, periplasmatic (ACGAptspp)
   N-acetyl-D-glucosamine [periplasm] + Phosphoenolpyruvate [cytosol] -> N-acetyl-D-glucosamine 6-phosphate(2-) [cytosol] + Pyruvate [cytosol]

15. Transport of Pyruvate Reversible via Proton Symport, periplasmatic (PYRt2rpp)
   H+ [periplasm] + Pyruvate [periplasm] <-> H+ [cytosol] + Pyruvate [cytosol]

16. acetate diffusion extracellular to periplasm (ACtex)
   Acetate [extracellular space] <-> Acetate [periplasm]

17. acetate transporter, periplasmatic (ACtrpp)
   Acetate [periplasm] <-> Acetate [cytosol]

18. 2-Oxoglutarate diffusion extracellular to periplasm (AKGtex)
   2-Oxoglutarate [extracellular space] <-> 2-Oxoglutarate [periplasm]

19. 2-oxoglutarate reversible transport via symport, periplasmatic (AKGt2rpp)
   2-Oxoglutarate [periplasm] + H+ [periplasm] <-> 2-Oxoglutarate [cytosol] + H+ [cytosol]

20. D-alanine diffusion extracellular to periplasm (ALA_Dtex)
   D-alanine [extracellular space] <-> D-alanine [periplasm]

21. D-Alanine Transport via Proton Symport, periplasmatic (DALAt2rpp)
   D-alanine [periplasm] + H+ [periplasm] <-> D-alanine [cytosol] + H+ [cytosol]

22. L-alanine diffusion extracellular to periplasm (ALA_Ltex)
   L-alanine [extracellular space] <-> L-alanine [periplasm]

23. Transport of Alanine via Pat4, periplasmatic (ALAPAT4tepp)
   L-alanine [periplasm] <-> L-alanine [cytosol]

24. L-alanine transport in via proton symport, periplasmatic (ALAt2pp)
   L-alanine [periplasm] + H+ [periplasm] -> L-alanine [cytosol] + H+ [cytosol]

25. Alanine-Sodium Symporter, periplasmatic (ALAt4pp)
   L-alanine [periplasm] + Sodium [periplasm] -> L-alanine [cytosol] + Sodium [cytosol]

26. 7-Amino Nitrozepam diffusion extracellular to periplasm (ANZPtex)
   7-Amino Nitrozepam [extracellular space] <-> 7-Amino Nitrozepam [periplasm]

27. 7-Amino Nitrozepam transport, reversible, hypothetical reaction, periplasmatic (tANZPpp)
   7-Amino Nitrozepam [periplasm] <-> 7-Amino Nitrozepam [cytosol]

28. Arbutin diffusion extracellular to periplasm (ARBTtex)
   Arbutin [extracellular space] <-> Arbutin [periplasm]

29. arbutin transport via PEP:Pyr PTS, periplasmatic (ARBTptspp)
   Arbutin [periplasm] + Phosphoenolpyruvate [cytosol] -> Arbutin 6-phosphate [cytosol] + Pyruvate [cytosol]

30. L-arginine diffusion extracellular to periplasm (ARG_Ltex)
   L-arginine [extracellular space] <-> L-arginine [periplasm]

31. Y+Lat2 Utilized Transport, periplasmatic (r1667pp)
   L-arginine [periplasm] + Ornithine [cytosol] <-> L-arginine [cytosol] + Ornithine [periplasm]

32. Ornithine diffusion extracellular to periplasm (ORNtex)
   Ornithine [extracellular space] <-> Ornithine [periplasm]

33. Arsenobetaine diffusion extracellular to periplasm (ARSENBtex)
   Arsenobetaine [extracellular space] <-> Arsenobetaine [periplasm]

34. arsenobetaine transport in via proton symport, periplasmatic (ARSENBt2pp)
   Arsenobetaine [periplasm] + H+ [periplasm] <-> Arsenobetaine [cytosol] + H+ [cytosol]

35. (R)-3-hydroxybutyrate diffusion extracellular to periplasm (BHBtex)
   (R)-3-hydroxybutyrate [extracellular space] <-> (R)-3-hydroxybutyrate [periplasm]

36. Transport of (R)-3-hydroxybutanoate [extraorganism-cytosol](passive), periplasmatic (BHBtppp)
   (R)-3-hydroxybutyrate [periplasm] <-> (R)-3-hydroxybutyrate [cytosol]

37. N(alpha)-Benzyloxycarbonyl-L-leucine transport via proton symport, periplasmatic (BOCBNLEUt2rpp)
   N(alpha)-Benzyloxycarbonyl-L-leucine [periplasm] + H+ [periplasm] <-> N(alpha)-Benzyloxycarbonyl-L-leucine [cytosol] + H+ [cytosol]

38. butyrate diffusion extracellular to periplasm (BUTtex)
   Butyrate [extracellular space] <-> Butyrate [periplasm]

39. Butyrate Transport via Proton Symport, Reversible, periplasmatic (BUTt2rpp)
   Butyrate [periplasm] + H+ [periplasm] <-> Butyrate [cytosol] + H+ [cytosol]

40. Benzamide transport via proton symport, periplasm (BZAMt2rpp)
   Benzamide [periplasm] + H+ [periplasm] <-> Benzamide [cytosol] + H+ [cytosol]

41. beta-glucuronidase reaction product export Benzoate, periplasmatic (BZtepp)
   benzoate [cytosol] -> benzoate [periplasm]

42. benzoate diffusion extracellular to periplasm (BZtex)
   benzoate [extracellular space] <-> benzoate [periplasm]

43. chenodeoxycholate diffusion extracellular to periplasm (C02528tex)
   chenodeoxycholate [extracellular space] <-> chenodeoxycholate [periplasm]

44. calcium(2+) diffusion extracellular to periplasm (CA2tex), EC 3.6.3.8
   calcium(2+) [extracellular space] <-> calcium(2+) [periplasm]

45. Calcium transport via proton antiport, irreversible, periplasmatic (CAt4ipp)
   calcium(2+) [periplasm] + H+ [cytosol] -> calcium(2+) [cytosol] + H+ [periplasm]

46. Cob(I)alamin diffusion extracellular to periplasm (CBL1tex)
   Cob(I)alamin [extracellular space] <-> Cob(I)alamin [periplasm]

47. Cob(1)alamin transport via ABC system, periplasmatic (CBL1abcpp), EC 3.6.3.33
   ATP [cytosol] + Cob(I)alamin [periplasm] + H2O [cytosol] -> ADP [cytosol] + Cob(I)alamin [cytosol] + H+ [cytosol] + phosphate [cytosol]

48. cadmium transport out via ABC system, periplasmatic (CD2abc1pp)
   ATP [cytosol] + Cadmium [cytosol] + H2O [cytosol] -> ADP [cytosol] + Cadmium [periplasm] + H+ [cytosol] + phosphate [cytosol]

49. cadmium transport out via antiport, reversible, periplasmatic (CD2t6rpp)
   Cadmium [cytosol] + H+ [periplasm] + potassium [periplasm] <-> Cadmium [periplasm] + H+ [cytosol] + potassium [cytosol]

50. Cadmium diffusion extracellular to periplasm (CD2tex)
   Cadmium [extracellular space] <-> Cadmium [periplasm]

51. potassium transport via uniport reversible (facilitated diffusion), periplasmatic (Kt1rpp)
   potassium [periplasm] <-> potassium [cytosol]

52. ZN2t4, periplasmatic (ZN2t4pp)
   H+ [periplasm] + potassium [periplasm] + Zinc [cytosol] <-> H+ [cytosol] + potassium [cytosol] + Zinc [periplasm]

53. Zinc diffusion extracellular to periplasm (ZN2tex)
   Zinc [extracellular space] <-> Zinc [periplasm]

54. cellobiose diffusion extracellular to periplasm (CELLBtex)
   cellobiose [extracellular space] <-> cellobiose [periplasm]

55. Cellobiose transport via ATP transporter, periplasmatic (CELLBabcpp)
   ATP [cytosol] + cellobiose [periplasm] + H2O [cytosol] -> ADP [cytosol] + cellobiose [cytosol] + H+ [cytosol] + phosphate [cytosol]

56. Chloramphenicol diffusion extracellular to periplasm (CHLPHNCLtex)
   Chloramphenicol [extracellular space] <-> Chloramphenicol [periplasm]

57. Chloramphenicol transport, reversible, hypothetical reaction, periplasmatic (tCAPpp)
   Chloramphenicol [periplasm] <-> Chloramphenicol [cytosol]

58. Cholate diffusion extracellular to periplasm (CHOLATEtex)
   Cholate [extracellular space] <-> Cholate [periplasm]

59. Choline diffusion extracellular to periplasm (CHOLtex)
   Choline [extracellular space] <-> Choline [periplasm]

60. choline transport via proton symport, reversible, periplasmatic (CHLt2rpp)
   Choline [periplasm] + H+ [periplasm] <-> Choline [cytosol] + H+ [cytosol]

61. Citrate diffusion extracellular to periplasm (CITtex)
   Citrate [extracellular space] <-> Citrate [periplasm]

62. citrate transport in via proton symport, periplasmatic (CITt2pp)
   Citrate [periplasm] + H+ [periplasm] -> Citrate [cytosol] + H+ [cytosol]

63. Chloride diffusion extracellular to periplasm (CLtex)
   Chloride [extracellular space] <-> Chloride [periplasm]

64. Major Facilitator(MFS) TCDB:2.A.1.14.6, periplasmatic (r2137pp)
   Chloride [periplasm] <-> Chloride [cytosol]

65. carbon dioxide diffusion extracellular to periplasm (CO2tex)
   CO2 [extracellular space] <-> CO2 [periplasm]

66. CO2 Transporter via Diffusion, periplasmatic (CO2tpp)
   CO2 [periplasm] <-> CO2 [cytosol]

67. Co2+ diffusion extracellular to periplasm (COBALT2tex)
   Co2+ [extracellular space] <-> Co2+ [periplasm]

68. cobalt transport in/out via permease (no H+), periplasmatic (COBALTt5pp)
   Co2+ [cytosol] <-> Co2+ [periplasm]

69. Cu2+ diffusion extracellular to periplasm (CU2tex)
   Cu2+ [extracellular space] <-> Cu2+ [periplasm]

70. Copper transport via ABC system, periplasmatic (Cuabcpp)
   ATP [cytosol] + Cu2+ [periplasm] + H2O [cytosol] -> ADP [cytosol] + Cu2+ [cytosol] + H+ [cytosol] + phosphate [cytosol]

71. Copper export via ATPase, periplasmatic (Cut1pp)
   ATP [cytosol] + Cu2+ [cytosol] + H2O [cytosol] -> ADP [cytosol] + Cu2+ [periplasm] + H+ [cytosol] + phosphate [cytosol]

72. Clonazepam diffusion extracellular to periplasm (CZPtex)
   Clonazepam [extracellular space] <-> Clonazepam [periplasm]

73. Clonazepam transport, reversible, hypothetical reaction, periplasmatic (tCZPpp)
   Clonazepam [periplasm] <-> Clonazepam [cytosol]

74. diacetyl transport out via proton antiport, periplasmatic (DACTt3pp)
   Diacetyl [cytosol] + H+ [periplasm] -> Diacetyl [periplasm] + H+ [cytosol]

75. Diacetyl diffusion extracellular to periplasm (DIACTtex)
   Diacetyl [extracellular space] <-> Diacetyl [periplasm]

76. deoxycholic acid diffusion extracellular to periplasm (DCHACtex)
   deoxycholic acid [extracellular space] <-> deoxycholic acid [periplasm]

77. glycochenodeoxycholate diffusion extracellular to periplasm (DGCHOLtex)
   glycochenodeoxycholate [extracellular space] <-> glycochenodeoxycholate [periplasm]

78. 1,4-Dihydroxy-2-naphthoyl-CoA diffusion extracellular to periplasm (DHNACOAtex)
   1,4-Dihydroxy-2-naphthoyl-CoA [extracellular space] <-> 1,4-Dihydroxy-2-naphthoyl-CoA [periplasm]

79. Transport of 1,4-Dihydroxy-2-naphthoyl-CoA, hypothetical reaction, periplasmatic (tDHNACOApp)
   1,4-Dihydroxy-2-naphthoyl-CoA [periplasm] <-> 1,4-Dihydroxy-2-naphthoyl-CoA [cytosol]

80. ethanol diffusion extracellular to periplasm (ETOHtex)
   Ethanol [extracellular space] <-> Ethanol [periplasm]

81. ethanol reversible transport via proton symport, periplasmatic (ETOHt2rpp)
   Ethanol [periplasm] + H+ [periplasm] <-> Ethanol [cytosol] + H+ [cytosol]

82. Fe2+ diffusion extracellular to periplasm (FE2tex)
   Fe2+ [extracellular space] <-> Fe2+ [periplasm]

83. iron (II) transport via ABC system, periplasmatic (FE2abcpp)
   ATP [cytosol] + Fe2+ [periplasm] + H2O [cytosol] -> ADP [cytosol] + Fe2+ [cytosol] + H+ [cytosol] + phosphate [cytosol]

84. Fe3+ diffusion extracellular to periplasm (FE3tex)
   Fe3+ [extracellular space] <-> Fe3+ [periplasm]

85. iron (III) transport via ABC system, periplasmatic (FE3abcpp), EC 3.6.3.30
   ATP [cytosol] + Fe3+ [periplasm] + H2O [cytosol] -> ADP [cytosol] + Fe3+ [cytosol] + H+ [cytosol] + phosphate [cytosol]

86. Folate Transport by ABCa11, periplasmatic (FOLABCCtepp)
   ATP [cytosol] + Folate [cytosol] + H2O [cytosol] -> ADP [cytosol] + Folate [periplasm] + H+ [cytosol] + phosphate [cytosol]

87. Folate diffusion extracellular to periplasm (FOLtex)
   Folate [extracellular space] <-> Folate [periplasm]

88. D-Fructose diffusion extracellular to periplasm (FRUtex)
   D-Fructose [extracellular space] <-> D-Fructose [periplasm]

89. D-fructose transport via PEP:Pyr PTS, periplasmatic (FRUptspp)
   D-Fructose [periplasm] + Phosphoenolpyruvate [cytosol] -> D-Fructose 1-phosphate [cytosol] + Pyruvate [cytosol]

90. Fumarate diffusion extracellular to periplasm (FUMtex)
   Fumarate [extracellular space] <-> Fumarate [periplasm]

91. fumarate reversible transport via symport, periplasmatic (FUMt2rpp)
   Fumarate [periplasm] + H+ [periplasm] <-> Fumarate [cytosol] + H+ [cytosol]

92. galactitol diffusion extracellular to periplasm (GALTtex)
   galactitol [extracellular space] <-> galactitol [periplasm]

93. Galactitol transport via PEP:Pyr PTS, periplasmatic (GALTptspp)
   galactitol [periplasm] + Phosphoenolpyruvate [cytosol] -> Galactitol 1-phosphate [cytosol] + Pyruvate [cytosol]

94. D-Galactose diffusion extracellular to periplasm (GALtex)
   D-Galactose [extracellular space] <-> D-Galactose [periplasm]

95. Galactose Transport (Uniport), periplasmatic (GALt1rpp)
   D-Galactose [periplasm] <-> D-Galactose [cytosol]

96. D-Glucosamine diffusion extracellular to periplasm (GAMtex)
   D-Glucosamine [extracellular space] <-> D-Glucosamine [periplasm]

97. D-glucosamine transport via PEP:Pyr PTS, periplasmatic (GAMptspp)
   D-Glucosamine [periplasm] + Phosphoenolpyruvate [cytosol] -> D-Glucosamine 6-phosphate [cytosol] + Pyruvate [cytosol]

98. Glycocholate diffusion extracellular to periplasm (GCHOLAtex)
   glycocholate [extracellular space] <-> glycocholate [periplasm]

99. D-gluconate diffusion extracellular to periplasm (GLCNtex)
   D-gluconate [extracellular space] <-> D-gluconate [periplasm]

100. D-glucose diffusion extracellular to periplasm (GLC_Dtex)
   D-glucose [extracellular space] <-> D-glucose [periplasm]

101. D-glucose transport via ABC system, periplasmatic (GLCabcpp), EC 3.6.3.17
   ATP [cytosol] + D-glucose [periplasm] + H2O [cytosol] -> ADP [cytosol] + D-glucose [cytosol] + H+ [cytosol] + phosphate [cytosol]

102. D-glucose transport via PEP:Pyr PTS, periplasmatic (GLCptspp)
   D-glucose [periplasm] + Phosphoenolpyruvate [cytosol] -> D-Glucose 6-phosphate [cytosol] + Pyruvate [cytosol]

103. L-glutamate diffusion extracellular to periplasm (GLU_Ltex)
   L-glutamate [extracellular space] <-> L-glutamate [periplasm]

104. L-glutamate transport via proton symport, reversible, periplasmatic (GLUt2rpp)
   L-glutamate [periplasm] + H+ [periplasm] <-> L-glutamate [cytosol] + H+ [cytosol]

105. Major Facilitator (Mfs) Tcdb:2.A.18.6.3, periplasmatic (r1144pp)
   L-glutamate [periplasm] + Sodium [periplasm] -> L-glutamate [cytosol] + Sodium [cytosol]

106. glycine betaine diffusion extracellular to periplasm (GLYBtex)
   glycine betaine [extracellular space] <-> glycine betaine [periplasm]

107. Glycine betaine transport via proton symport, reversible, periplasmatic (GLYBt2rpp)
   glycine betaine [periplasm] + H+ [periplasm] <-> glycine betaine [cytosol] + H+ [cytosol]

108. Glycerol 3-phosphate diffusion extracellular to periplasm (GLYC3Ptex)
   Glycerol 3-phosphate [extracellular space] <-> Glycerol 3-phosphate [periplasm]

109. sn-Glycerol 3-phosphate transport via ABC system, periplasmatic (GLYC3Pabcpp), EC 3.6.3.20
   ATP [cytosol] + Glycerol 3-phosphate [periplasm] + H2O [cytosol] -> ADP [cytosol] + Glycerol 3-phosphate [cytosol] + H+ [cytosol] + phosphate [cytosol]

110. Glycine diffusion extracellular to periplasm (GLYtex)
   Glycine [extracellular space] <-> Glycine [periplasm]

111. Glycine Reversible Transport via Proton Symport, periplasmatic (GLYt2rpp)
   Glycine [periplasm] + H+ [periplasm] <-> Glycine [cytosol] + H+ [cytosol]

112. Water diffusion extracellular to periplasm (H2Otex)
   H2O [extracellular space] <-> H2O [periplasm]

113. H2O Transport via Diffusion, periplasmatic (H2Otpp)
   H2O [periplasm] <-> H2O [cytosol]

114. Hexadecanoate (n-C16:0) diffusion extracellular to periplasm (HDCAtex)
   Hexadecanoate (n-C16:0) [extracellular space] <-> Hexadecanoate (n-C16:0) [periplasm]

115. Hexadecanoate transport via proton symport, periplasmatic (HDCAt2pp)
   H+ [periplasm] + Hexadecanoate (n-C16:0) [periplasm] -> H+ [cytosol] + Hexadecanoate (n-C16:0) [cytosol]

116. Mercury (Hg+2) ABC transporter, periplasmatic (HG2abcpp)
   ATP [cytosol] + H2O [cytosol] + Hg2+ [cytosol] -> ADP [cytosol] + H+ [cytosol] + Hg2+ [periplasm] + phosphate [cytosol]

117. Hg2+ diffusion extracellular to periplasm (HG2tex)
   Hg2+ [extracellular space] <-> Hg2+ [periplasm]

118. L-histidine diffusion extracellular to periplasm (HIS_Ltex)
   L-histidine [extracellular space] <-> L-histidine [periplasm]

119. L-histidine reversible transport via proton symport, periplasmatic (HISt2rpp)
   H+ [periplasm] + L-histidine [periplasm] <-> H+ [cytosol] + L-histidine [cytosol]

120. Hypoxanthine diffusion extracellular to periplasm (HXANtex)
   Hypoxanthine [extracellular space] <-> Hypoxanthine [periplasm]

121. Hypoxanthine Transport, periplasmatic (HYXNtpp)
   Hypoxanthine [periplasm] <-> Hypoxanthine [cytosol]

122. proton diffusion extracellular to periplasm (Htex)
   H+ [extracellular space] <-> H+ [periplasm]

123. potassium diffusion extracellular to periplasm (Ktex)
   potassium [extracellular space] <-> potassium [periplasm]

124. Lactulose diffusion extracellular to periplasm (LACTLtex)
   Lactulose [extracellular space] <-> Lactulose [periplasm]

125. Lactulose transport via proton symport, periplasmatic (LACTLtpp)
   H+ [periplasm] + Lactulose [periplasm] <-> H+ [cytosol] + Lactulose [cytosol]

126. D-lactate diffusion extracellular to periplasm (LAC_Dtex)
   D-lactate [extracellular space] <-> D-lactate [periplasm]

127. D-Lactate Transport via Proton Symport, periplasmatic (D_LACt2pp)
   H+ [periplasm] + D-lactate [periplasm] <-> H+ [cytosol] + D-lactate [cytosol]

128. L-lactate diffusion extracellular to periplasm (LAC_Ltex)
   L-lactate [extracellular space] <-> L-lactate [periplasm]

129. L-Lactate Reversible Transport via Proton Symport, periplasmatic (L_LACt2rpp)
   H+ [periplasm] + L-lactate [periplasm] <-> H+ [cytosol] + L-lactate [cytosol]

130. Lactose diffusion extracellular to periplasm (LCTStex)
   Lactose [extracellular space] <-> Lactose [periplasm]

131. lactose transport via ABC system (import), periplasmatic (LCTSabcpp)
   ATP [cytosol] + H2O [cytosol] + Lactose [periplasm] -> ADP [cytosol] + H+ [cytosol] + Lactose [cytosol] + phosphate [cytosol]

132. Glycodeoxycholic Acid diffusion extracellular to periplasm (M01989tex)
   Glycodeoxycholic Acid [extracellular space] <-> Glycodeoxycholic Acid [periplasm]

133. Maltose diffusion extracellular to periplasm (MALTtex)
   Maltose [extracellular space] <-> Maltose [periplasm]

134. maltose transport via ABC system, periplasmatic (MALTabcpp), EC 3.6.3.19
   ATP [cytosol] + H2O [cytosol] + Maltose [periplasm] -> ADP [cytosol] + H+ [cytosol] + Maltose [cytosol] + phosphate [cytosol]

135. maltose transport via PEP:Pyr PTS, periplasmatic (MALTptspp)
   Maltose [periplasm] + Phosphoenolpyruvate [cytosol] -> Maltose 6-phosphate [cytosol] + Pyruvate [cytosol]

136. (S)-malate(2-) diffusion extracellular to periplasm (MAL_Ltex)
   L-malate [extracellular space] <-> L-malate [periplasm]

137. L-malate reversible transport via proton symport, periplasmatic (MALt2rpp)
   H+ [periplasm] + L-malate [periplasm] <-> H+ [cytosol] + L-malate [cytosol]

138. D-Mannose diffusion extracellular to periplasm (MANtex)
   D-Mannose [extracellular space] <-> D-Mannose [periplasm]

139. mannose transport via ABC transporter, periplasmatic (MANabcpp)
   ATP [cytosol] + H2O [cytosol] + D-Mannose [periplasm] -> ADP [cytosol] + H+ [cytosol] + D-Mannose [cytosol] + phosphate [cytosol]

140. D-mannose transport via PEP:Pyr PTS, periplasmatic (MANptspp)
   D-Mannose [periplasm] + Phosphoenolpyruvate [cytosol] -> D-Mannose 6-phosphate [cytosol] + Pyruvate [cytosol]

141. methanol diffusion extracellular to periplasm (MEOHtex)
   methanol [extracellular space] <-> methanol [periplasm]

142. Methanol Diffusion, periplasmatic (MEOHt2pp)
   methanol [periplasm] <-> methanol [cytosol]

143. L-methionine-R-sulfoxide diffusion extracellular to periplasm (METSOX_R_Ltex)
   L-methionine-R-sulfoxide [extracellular space] <-> L-methionine-R-sulfoxide [periplasm]

144. L-methionine R-oxide transport via ABC system, periplasmatic (METSOX2abcpp)
   ATP [cytosol] + H2O [cytosol] + L-methionine-R-sulfoxide [periplasm] -> ADP [cytosol] + H+ [cytosol] + L-methionine-R-sulfoxide [cytosol] + phosphate [cytosol]

145. L-Methionine Sulfoxide diffusion extracellular to periplasm (METSOX_S_Ltex)
   L-Methionine Sulfoxide [extracellular space] <-> L-Methionine Sulfoxide [periplasm]

146. L-methionine S-oxide transport via ABC system, periplasmatic (METSOX1abcpp)
   ATP [cytosol] + H2O [cytosol] + L-Methionine Sulfoxide [periplasm] -> ADP [cytosol] + H+ [cytosol] + L-Methionine Sulfoxide [cytosol] + phosphate [cytosol]

147. D-Methionine diffusion extracellular to periplasm (MET_Dtex)
   D-Methionine [extracellular space] <-> D-Methionine [periplasm]

148. D-methionine transport via ABC system, periplasmatic (METDabcpp)
   ATP [cytosol] + H2O [cytosol] + D-Methionine [periplasm] -> ADP [cytosol] + H+ [cytosol] + D-Methionine [cytosol] + phosphate [cytosol]

149. L-methionine diffusion extracellular to periplasm (MET_Ltex)
   L-methionine [extracellular space] <-> L-methionine [periplasm]

150. L-methionine transport via ABC system, periplasmatic (METabcpp)
   ATP [cytosol] + H2O [cytosol] + L-methionine [periplasm] -> ADP [cytosol] + H+ [cytosol] + L-methionine [cytosol] + phosphate [cytosol]

151. magnesium diffusion extracellular to periplasm (MG2tex)
   magnesium [extracellular space] <-> magnesium [periplasm]

152. magnesium transport via ABC system, periplasmatic (MG2abcpp)
   ATP [cytosol] + H2O [cytosol] + magnesium [periplasm] -> ADP [cytosol] + H+ [cytosol] + magnesium [cytosol] + phosphate [cytosol]

153. magnesium transport in/out via permease (no H+), periplasmatic (MGt5pp)
   magnesium [cytosol] <-> magnesium [periplasm]

154. Menaquinone Secretion/ Uptake (Menaquinone 8), periplasmatic (MK8tpp)
   Menaquinone 8 [cytosol] <-> Menaquinone 8 [periplasm]

155. Menaquinone 8 diffusion extracellular to periplasm (MQN8tex)
   Menaquinone 8 [extracellular space] <-> Menaquinone 8 [periplasm]

156. Mn2+ diffusion extracellular to periplasm (MN2tex)
   Mn2+ [extracellular space] <-> Mn2+ [periplasm]

157. manganese transport in via proton symport, periplasmatic (MNt2pp)
   H+ [periplasm] + Mn2+ [periplasm] -> H+ [cytosol] + Mn2+ [cytosol]

158. D-Mannitol diffusion extracellular to periplasm (MNLtex)
   D-Mannitol [extracellular space] <-> D-Mannitol [periplasm]

159. mannitol transport via PEP:Pyr PTS, periplasmatic (MNLptspp)
   D-Mannitol [periplasm] + Phosphoenolpyruvate [cytosol] -> D-Mannitol 1-phosphate [cytosol] + Pyruvate [cytosol]

160. Sodium diffusion extracellular to periplasm (NA1tex)
   Sodium [extracellular space] <-> Sodium [periplasm]

161. Sodium Proton Antiporter (H:Na Is 1:1), periplasmatic (NAt3_1pp)
   H+ [periplasm] + Sodium [cytosol] <-> H+ [cytosol] + Sodium [periplasm]

162. Nitrosochloramphenicol diffusion extracellular to periplasm (NCHLPHNCLtex)
   Nitrosochloramphenicol [extracellular space] <-> Nitrosochloramphenicol [periplasm]

163. Nitrosochloramphenicol transport, reversible, hypothetical reaction, periplasmatic (tNCAPpp)
   Nitrosochloramphenicol [periplasm] <-> Nitrosochloramphenicol [cytosol]

164. Transport of Ammonium ion, periplasmatic (NH4tbpp)
   Ammonium [periplasm] <-> Ammonium [cytosol]

165. Ammonium diffusion extracellular to periplasm (NH4tex)
   Ammonium [extracellular space] <-> Ammonium [periplasm]

166. Nitrazepam, Benzalin, Neozepam diffusion extracellular to periplasm (NZPtex)
   Nitrazepam, Benzalin, Neozepam [extracellular space] <-> Nitrazepam, Benzalin, Neozepam [periplasm]

167. Nitrazepam transport, reversible, hypothetical reaction, periplasmatic (tNZPpp)
   Nitrazepam, Benzalin, Neozepam [periplasm] <-> Nitrazepam, Benzalin, Neozepam [cytosol]

168. O2 transport in via diffusion, periplasmatic (O2t5ipp)
   O2 [periplasm] -> O2 [cytosol]

169. O2 diffusion extracellular to periplasm (O2tex)
   O2 [extracellular space] <-> O2 [periplasm]

170. octadecanoate (n-C18:0) diffusion extracellular to periplasm (OCDCAtex)
   octadecanoate (n-C18:0) [extracellular space] <-> octadecanoate (n-C18:0) [periplasm]

171. Octadecanoate transport via proton symport, periplasmatic (OCDCAt2pp)
   H+ [periplasm] + octadecanoate (n-C18:0) [periplasm] -> H+ [cytosol] + octadecanoate (n-C18:0) [cytosol]

172. Oxalate secretion by diffusion, periplasmatic (OXAtepp)
   oxalate(2-) [cytosol] -> oxalate(2-) [periplasm]

173. oxalate(2-) diffusion extracellular to periplasm (OXAtex)
   oxalate(2-) [extracellular space] <-> oxalate(2-) [periplasm]

174. Lead diffusion extracellular to periplasm (PBtex)
   Lead [extracellular space] <-> Lead [periplasm]

175. Lead (Pb+2) ABC transporter, periplasmatic (PBtpp)
   ATP [cytosol] + H2O [cytosol] + Lead [cytosol] -> ADP [cytosol] + H+ [cytosol] + Lead [periplasm] + phosphate [cytosol]

176. Pimelate diffusion extracellular to periplasm (PIMEtex)
   Pimelate [extracellular space] <-> Pimelate [periplasm]

177. pimelate transport via diffusion, reversible, periplasmatic (PIMEtrpp)
   Pimelate [periplasm] <-> Pimelate [cytosol]

178. phosphate transport via ABC system, periplasmatic (PIabcpp)
   ATP [cytosol] + H2O [cytosol] + phosphate [periplasm] -> ADP [cytosol] + H+ [cytosol] + 2 phosphate [cytosol]

179. Transport of Orthophosphate, periplasmatic (PIt6bpp)
   H+ [periplasm] + phosphate [periplasm] <-> H+ [cytosol] + phosphate [cytosol]

180. hydrogenphosphate diffusion extracellular to periplasm (PItex)
   phosphate [extracellular space] <-> phosphate [periplasm]

181. Propionate transport via proton symport reversible, periplasmatic (PPAt2rpp)
   H+ [cytosol] + Propionate [cytosol] <-> H+ [periplasm] + Propionate [periplasm]

182. propionate diffusion extracellular to periplasm (PPAtex)
   Propionate [extracellular space] <-> Propionate [periplasm]

183. Diphosphate export via proton symport, periplasmatic (PPIt2epp)
   H+ [cytosol] + Diphosphate [cytosol] -> H+ [periplasm] + Diphosphate [periplasm]

184. Diphosphate diffusion extracellular to periplasm (PPItex)
   Diphosphate [extracellular space] <-> Diphosphate [periplasm]

185. L-proline diffusion extracellular to periplasm (PRO_Ltex)
   L-proline [extracellular space] <-> L-proline [periplasm]

186. Transport of Proline via Pat4, periplasmatic (PROPAT4tepp)
   L-proline [periplasm] <-> L-proline [cytosol]

187. L proline transport in via proton symport, periplasmatic (PROt2pp)
   H+ [periplasm] + L-proline [periplasm] -> H+ [cytosol] + L-proline [cytosol]

188. Putrescine diffusion extracellular to periplasm (PTRCtex)
   Putrescine [extracellular space] <-> Putrescine [periplasm]

189. Putrescine-ABC transport, periplasmatic (PTRCabcpp), EC 3.6.3.31
   ATP [cytosol] + H2O [cytosol] + Putrescine [periplasm] -> ADP [cytosol] + H+ [cytosol] + phosphate [cytosol] + Putrescine [cytosol]

190. pyruvate diffusion extracellular to periplasm (PYRtex)
   Pyruvate [extracellular space] <-> Pyruvate [periplasm]

191. R406 diffusion extracellular to periplasm (R406tex)
   R406 [extracellular space] <-> R406 [periplasm]

192. R788 (Fostamatinib) diffusion extracellular to periplasm (R788tex)
   R788 (Fostamatinib) [extracellular space] <-> R788 (Fostamatinib) [periplasm]

193. Salicin diffusion extracellular to periplasm (SALCNtex)
   Salicin [extracellular space] <-> Salicin [periplasm]

194. salicin transport via PEP:Pyr PTS, periplasmatic (SALCptspp)
   Phosphoenolpyruvate [cytosol] + Salicin [periplasm] -> Pyruvate [cytosol] + Salicin 6-phosphate [cytosol]

195. D-glucitol diffusion extracellular to periplasm (SBT_Dtex)
   D-glucitol [extracellular space] <-> D-glucitol [periplasm]

196. D sorbitol transport via PEPPyr PTS, periplasmatic (SBTptspp)
   Phosphoenolpyruvate [cytosol] + D-glucitol [periplasm] -> Pyruvate [cytosol] + D-Sorbitol 6-phosphate [cytosol]

197. D-serine diffusion extracellular to periplasm (SER_Dtex)
   D-serine [extracellular space] <-> D-serine [periplasm]

198. d_Serine transport via proton symport, periplasmatic (DSERt2rpp)
   H+ [periplasm] + D-serine [periplasm] <-> H+ [cytosol] + D-serine [cytosol]

199. L-serine diffusion extracellular to periplasm (SER_Ltex)
   L-serine [extracellular space] <-> L-serine [periplasm]

200. L-serine reversible transport via proton symport, periplasmatic (SERt2rpp)
   H+ [periplasm] + L-serine [periplasm] <-> H+ [cytosol] + L-serine [cytosol]

201. sulfate diffusion extracellular to periplasm (SO4tex)
   sulfate [extracellular space] <-> sulfate [periplasm]

202. sulfate transport in via proton symport, periplasmatic (SO4t2pp)
   H+ [periplasm] + sulfate [periplasm] <-> H+ [cytosol] + sulfate [cytosol]

203. Spermidine diffusion extracellular to periplasm (SPMDtex)
   Spermidine [extracellular space] <-> Spermidine [periplasm]

204. spermidine transport via ABC system, periplasmatic (SPMDabcpp), EC 3.6.3.31
   ATP [cytosol] + H2O [cytosol] + Spermidine [periplasm] -> ADP [cytosol] + H+ [cytosol] + phosphate [cytosol] + Spermidine [cytosol]

205. Succinate diffusion extracellular to periplasm (SUCCtex)
   Succinate [extracellular space] <-> Succinate [periplasm]

206. succinate transport via proton symport, periplasmatic (SUCCt2rpp)
   H+ [periplasm] + Succinate [periplasm] <-> H+ [cytosol] + Succinate [cytosol]

207. Sucrose diffusion extracellular to periplasm (SUCRtex)
   Sucrose [extracellular space] <-> Sucrose [periplasm]

208. sucrose transport via PEP:Pyr PTS, periplasmatic (SUCptspp)
   Phosphoenolpyruvate [cytosol] + Sucrose [periplasm] -> Pyruvate [cytosol] + Sucrose 6-phosphate [cytosol]

209. Taurine diffusion extracellular to periplasm (TAURtex)
   Taurine [extracellular space] <-> Taurine [periplasm]

210. Taurocholate diffusion extracellular to periplasm (TCHOLAtex)
   taurocholate [extracellular space] <-> taurocholate [periplasm]

211. taurochenodeoxycholate diffusion extracellular to periplasm (TDCHOLAtex)
   taurochenodeoxycholate [extracellular space] <-> taurochenodeoxycholate [periplasm]

212. Taurodeoxycholic acid diffusion extracellular to periplasm (TDECHOLAtex)
   Taurodeoxycholic acid [extracellular space] <-> Taurodeoxycholic acid [periplasm]

213. Thiamin monophosphate diffusion extracellular to periplasm (THMMPtex)
   Thiamin monophosphate [extracellular space] <-> Thiamin monophosphate [periplasm]

214. Thiamin monophosphate transport in via proton symport, irreversible, periplasmatic (THMMPt2pp)
   H+ [periplasm] + Thiamin monophosphate [periplasm] <-> H+ [cytosol] + Thiamin monophosphate [cytosol]

215. Toluene transport via proton symport, periplasmatic (TLNt2rpp)
   H+ [periplasm] + Toluene [periplasm] <-> H+ [cytosol] + Toluene [cytosol]

216. Trehalose diffusion extracellular to periplasm (TREtex)
   Trehalose [extracellular space] <-> Trehalose [periplasm]

217. trehalose transport via PEP:Pyr PTS, periplasmatic (TREptspp), EC 2.7.1.69
   Phosphoenolpyruvate [cytosol] + Trehalose [periplasm] -> Pyruvate [cytosol] + alpha,alpha-Trehalose 6-phosphate [cytosol]

218. tetradecanoate (n-C14:0) diffusion extracellular to periplasm (TTDCAtex)
   tetradecanoate (n-C14:0) [extracellular space] <-> tetradecanoate (n-C14:0) [periplasm]

219. Tetradecanoate transport via proton symport, periplasmatic (TTDCAt2pp)
   H+ [periplasm] + tetradecanoate (n-C14:0) [periplasm] -> H+ [cytosol] + tetradecanoate (n-C14:0) [cytosol]

220. aldehydo-D-xylose diffusion extracellular to periplasm (XYL_Dtex)
   aldehydo-D-xylose [extracellular space] <-> aldehydo-D-xylose [periplasm]

221. D-Xylose Reversible Transport, periplasmatic (XYLtpp)
   aldehydo-D-xylose [periplasm] <-> aldehydo-D-xylose [cytosol]